One subsystem of 1496.6001.PATRIC.KEGGprot.bhi (csbl/cdifficile_diet_interactions), a genome-scale metabolic model of an organism or community that the file does not name: 3 reactions and 3 genes.
The model file names no subsystems; reactions are grouped by the subsystem or pathway that their identifiers have in BiGG, VMH, KEGG or MetaCyc, so a group may be only a fragment of its pathway.
The model names genes by KEGG entries, such as mgy:MGMSRv2__3679. These are probably homologs, not this organism's own genes.

- 5-Fluoromuconolactone + H2O <-> F- + 2 H+ + Maleylacetate in the cytosol. 5-fluoromuconolactone lactonohydrolase (EC 3.1.1.45), encoded by mgy:MGMSRv2__3679 or pla:Plav_2252.
- 4-Fluoromuconolactone + H2O <-> 2 H+ + F- + Maleylacetate in the cytosol. 4-fluoromuconolactone lactonohydrolase (EC 3.1.1.45), encoded by mgy:MGMSRv2__3679 or pla:Plav_2252.
- 4-Fluoromuconolactone -> 3-Fluoro-cis,cis-muconate + H+ in the cytosol. 4-fluoromuconolactone lyase (decyclizing) (EC 5.5.1.1), encoded by bkw:BkAM31D_16425.

Subsystem: Fluorobenzoate degradation